SRR9220570.asm1 (Gibbons-Lab/2021_microbiome_course_data): Folate biosynthesis
Organism: an organism or community that the file does not name
5 reactions and 3 genes.
The model file names no subsystems; reactions are grouped by the subsystem or pathway that their identifiers have in BiGG, VMH, KEGG or MetaCyc, so a group may be only a fragment of its pathway.

1. Dihydrofolate:NAD+ oxidoreductase (DHFOR), EC 1.5.1.3
   Folate + H+ + NADH -> 7,8-Dihydrofolate + NAD+  (cytosol)
   Genes: k141_19_334
   KEGG R02235; MetaNetX MNXR97399

2. Dihydroneopterin aldolase (DHNPA_1)
   Dihydroneopterin -> 2 Amino 4 hydroxy 6 hydroxymethyl 7 8 dihydropteridine + Glycolaldehyde  (cytosol)
   Genes: k141_19_359
   MetaNetX MNXR138235

3. Dihydropteroate synthase (DHPS)
   2 Amino 4 hydroxy 6 hydroxymethyl 7 8 dihydropteridine + 4-Aminobenzoate -> Dihydropteroate + H2O  (cytosol)
   Genes: k141_19_358
   MetaNetX MNXR142732

4. 5,6,7,8-Tetrahydrofolate:NAD+ oxidoreductase (THFOR1), EC 1.5.1.3
   Folate + 2 H+ + 2 NADH -> 2 NAD+ + 5,6,7,8-Tetrahydrofolate  (cytosol)
   Genes: k141_19_334
   KEGG R00937; MetaNetX MNXR104809

5. 5,6,7,8-Tetrahydrofolate:NADP+ oxidoreductase (THFOR2), EC 1.5.1.3
   Folate + 2 H+ + 2 NADPH -> 2 NADP+ + 5,6,7,8-Tetrahydrofolate  (cytosol)
   Genes: k141_19_334
   KEGG R00940; MetaNetX MNXR104810